Pathway: Biosynthesis of secondary metabolites - Zerene cesonia (dogface butterfly) (part 2 of 2)
KEGG pathway zce01110
Organism: Zerene cesonia (dogface butterfly) (Eukaryotes > Animals > Insects > Lepidoptera)
Derived from the reference map by orthology, which does not show that the pathway is active here.

Further reactions:
  1,2-Diacyl-sn-glycerol <=> Phosphatidate. ATP + 1,2-Diacyl-sn-glycerol <=> ADP + Phosphatidate (R02240, EC 2.7.1.107). Catalysed by diacylglycerol kinase (ATP): 119830445, Dgkepsilon (119832274), rdgA (119833198), Dgk (119836533), 119838822.
  Links Triacylglycerol and 1,2-Diacyl-sn-glycerol. Triacylglycerol + CoA <=> 1,2-Diacyl-sn-glycerol + Acyl-CoA (R02251, EC 2.3.1.20). Catalysed by diacylglycerol O-acyltransferase 1: mdy (119830300).
  Phosphatidylcholine <=> (9Z,12Z,15Z)-Octadecatrienoic acid. Phosphatidylcholine + H2O <=> 1-Acyl-sn-glycero-3-phosphocholine + (9Z,12Z,15Z)-Octadecatrienoic acid (R07859, EC 3.1.1.4). Catalysed by secretory phospholipase A2: 119833974, 119837567, 119839306, GXIVsPLA2 (119839912); phospholipase B1, membrane-associated: 119840492; calcium-independent phospholipase A2: iPLA2-VIA (119828291).
  Phosphatidylethanolamine <=> 1,2-Diacyl-sn-glycerol. Phosphatidylethanolamine + H2O <=> 1,2-Diacyl-sn-glycerol + Ethanolamine phosphate (R02052, EC 3.1.4.62). Catalysed by sphingomyelin synthase / ceramide phosphoethanolamine synthase / phosphatidylethanolamine phospholipase C: 119833244; ceramide phosphoethanolamine synthase / phosphatidylethanolamine phospholipase C: SMSr (119831024).
  Phosphatidylethanolamine <=> 1,2-Diacyl-sn-glycerol. CDP-ethanolamine + 1,2-Diacyl-sn-glycerol <=> CMP + Phosphatidylethanolamine (R02057, EC 2.7.8.1). Catalysed by ethanolaminephosphotransferase: 119834399, 119836914, 119837199; choline/ethanolamine phosphotransferase: bbc (119833603).
  ADP <=> ATP. ATP + NDP <=> ADP + Nucleoside triphosphate (R00331, EC 2.7.4.6). Catalysed by nucleoside-diphosphate kinase: 119829339, nmdyn-D7 (119829486), awd (119830209), nmdyn-D6 (119840082).
  L-Ornithine <=> L-Glutamate 5-semialdehyde. L-Ornithine + 2-Oxoglutarate <=> L-Glutamate 5-semialdehyde + L-Glutamate (R00667, EC 2.6.1.13). Catalysed by ornithine--oxo-acid transaminase: Oat (119829537).
  L-Glutamate 5-semialdehyde <=> L-Glutamyl 5-phosphate. L-Glutamate 5-semialdehyde + Orthophosphate + NADP+ <=> L-Glutamyl 5-phosphate + NADPH + H+ (R03313, EC 1.2.1.41). Catalysed by delta-1-pyrroline-5-carboxylate synthetase: P5CS.
  L-Ornithine <=> Putrescine. L-Ornithine <=> Putrescine + CO2 (R00670, EC 4.1.1.17). Catalysed by ornithine decarboxylase: 119835951, 119837176.
  S-Adenosylmethioninamine + Putrescine <=> Spermidine. S-Adenosylmethioninamine + Putrescine <=> 5'-Methylthioadenosine + Spermidine (R01920, EC 2.5.1.16). Catalysed by spermidine synthase: SpdS (119834522).
  sn-Glycerol 3-phosphate <=> Glycerone phosphate. sn-Glycerol 3-phosphate + NAD+ <=> Glycerone phosphate + NADH + H+ (R00842, EC 1.1.1.8). Catalysed by glycerol-3-phosphate dehydrogenase (NAD+): Gpdh1 (119840364).
  sn-Glycerol 3-phosphate <=> Glycerone phosphate. sn-Glycerol 3-phosphate + FAD <=> Glycerone phosphate + FADH2 (R00848, EC 1.1.5.3). Catalysed by glycerol-3-phosphate dehydrogenase: Gpo1 (119829681).
  sn-Glycerol 3-phosphate <=> 1-Acyl-sn-glycerol 3-phosphate. sn-Glycerol 3-phosphate + Acyl-CoA <=> 1-Acyl-sn-glycerol 3-phosphate + CoA (R00851, EC 2.3.1.15). Catalysed by glycerol-3-phosphate O-acyltransferase 1/2: mino (119837750); glycerol-3-phosphate O-acyltransferase 3/4: Gpat4 (119838882).
  D-Ribulose 5-phosphate <=> D-Xylulose 5-phosphate (R01529, EC 5.1.3.1). Catalysed by ribulose-phosphate 3-epimerase: Rpe (119840401).
  4-Hydroxy-3-polyprenylbenzoate <=> 3,4-Dihydroxy-5-polyprenylbenzoate. 4-Hydroxy-3-polyprenylbenzoate + 2 Reduced [2Fe-2S] ferredoxin + Oxygen + 2 H+ <=> 3,4-Dihydroxy-5-polyprenylbenzoate + 2 Oxidized [2Fe-2S] ferredoxin + H2O (R08770, EC 1.14.15.45). Catalysed by 4-hydroxy-3-polyprenylbenzoate 5-hydroxylase / 2-methoxy-6-polyprenylphenol 4-hydroxylase: Coq6 (119828563).
  3,4-Dihydroxy-5-polyprenylbenzoate <=> 3-Methoxy-4-hydroxy-5-polyprenylbenzoate. 3,4-Dihydroxy-5-polyprenylbenzoate + S-Adenosyl-L-methionine <=> 3-Methoxy-4-hydroxy-5-polyprenylbenzoate + S-Adenosyl-L-homocysteine (R08771, EC 2.1.1.114). Catalysed by polyprenyldihydroxybenzoate methyltransferase / 3-demethylubiquinol 3-O-methyltransferase: 119833841, 119833849, 119833883, 119834005, 119834020.
  3-Methoxy-4-hydroxy-5-polyprenylbenzoate <=> 2-Polyprenyl-6-methoxyphenol. 3-Methoxy-4-hydroxy-5-polyprenylbenzoate <=> 2-Polyprenyl-6-methoxyphenol + CO2 (R08772, EC 4.1.1.130). Catalysed by 4-hydroxy-3-methoxy-5-polyprenylbenzoate decarboxylase: 119830089, 119830096.
  2-Polyprenyl-6-methoxyphenol <=> 2-Polyprenyl-6-methoxy-1,4-benzoquinone. 2-Polyprenyl-6-methoxyphenol + Oxygen <=> 2-Polyprenyl-6-methoxy-1,4-benzoquinone + H2O (R08773, EC 1.14.13.-). Catalysed by 4-hydroxy-3-polyprenylbenzoate 5-hydroxylase / 2-methoxy-6-polyprenylphenol 4-hydroxylase: Coq6.
  2-Polyprenyl-6-methoxy-1,4-benzoquinone <=> 2-Polyprenyl-3-methyl-6-methoxy-1,4-benzoquinone. 2-Polyprenyl-6-methoxy-1,4-benzoquinone + S-Adenosyl-L-methionine <=> 2-Polyprenyl-3-methyl-6-methoxy-1,4-benzoquinone + S-Adenosyl-L-homocysteine (R08774). Catalysed by 2-methoxy-6-polyprenyl-1,4-benzoquinol methylase: Coq5.
  2-Polyprenyl-3-methyl-6-methoxy-1,4-benzoquinone <=> 2-Polyprenyl-3-methyl-5-hydroxy-6-methoxy-1,4-benzoquinone. 2-Polyprenyl-3-methyl-6-methoxy-1,4-benzoquinone + Reduced acceptor + Oxygen <=> 2-Polyprenyl-3-methyl-5-hydroxy-6-methoxy-1,4-benzoquinone + Acceptor + H2O (R08775, EC 1.14.13.-). Catalysed by 3-demethoxyubiquinol 3-hydroxylase: Coq7.
  2-Polyprenyl-3-methyl-5-hydroxy-6-methoxy-1,4-benzoquinone <=> Ubiquinone. 2-Polyprenyl-3-methyl-5-hydroxy-6-methoxy-1,4-benzoquinone + S-Adenosyl-L-methionine <=> Ubiquinone + S-Adenosyl-L-homocysteine (R08781, EC 2.1.1.64). Catalysed by polyprenyldihydroxybenzoate methyltransferase / 3-demethylubiquinol 3-O-methyltransferase: 119833841, 119833849, 119833883, 119834005, 119834020.
  2-Polyprenyl-3-methyl-6-methoxy-1,4-benzoquinone <=> 2-Polyprenyl-3-methyl-5-hydroxy-6-methoxy-1,4-benzoquinone. 2-Polyprenyl-3-methyl-6-methoxy-1,4-benzoquinone + NADH + Oxygen <=> 2-Polyprenyl-3-methyl-5-hydroxy-6-methoxy-1,4-benzoquinone + NAD+ + H2O (R13408, EC 1.14.13.253). Catalysed by 3-demethoxyubiquinone 3-hydroxylase (NADH): Coq7.
  D-Fructose 6-phosphate <=> D-Fructose 1,6-bisphosphate. ATP + D-Fructose 6-phosphate <=> ADP + D-Fructose 1,6-bisphosphate (R00756, EC 2.7.1.11). Catalysed by 6-phosphofructokinase 1: Pfk (119829589).
  D-Fructose 1,6-bisphosphate <=> Glycerone phosphate + D-Glyceraldehyde 3-phosphate (R01068, EC 4.1.2.13). Catalysed by fructose-bisphosphate aldolase, class I: 119832821, Ald1 (119835804), 119835821.
  D-Glyceraldehyde 3-phosphate <=> Glycerone phosphate (R01015, EC 5.3.1.1). Catalysed by triosephosphate isomerase (TIM): Tpi (119835630).
  D-Glyceraldehyde 3-phosphate <=> 3-Phospho-D-glyceroyl phosphate. D-Glyceraldehyde 3-phosphate + Orthophosphate + NAD+ <=> 3-Phospho-D-glyceroyl phosphate + NADH + H+ (R01061, EC 1.2.1.12). Catalysed by glyceraldehyde 3-phosphate dehydrogenase (phosphorylating): 119839873.
  D-Glyceraldehyde 3-phosphate + D-Fructose 6-phosphate <=> D-Erythrose 4-phosphate + D-Xylulose 5-phosphate. D-Fructose 6-phosphate + D-Glyceraldehyde 3-phosphate <=> D-Erythrose 4-phosphate + D-Xylulose 5-phosphate (R01067, EC 2.2.1.1). Catalysed by transketolase: 119828968.
  D-Glyceraldehyde 3-phosphate + Sedoheptulose 7-phosphate <=> D-Xylulose 5-phosphate + D-Ribose 5-phosphate. Sedoheptulose 7-phosphate + D-Glyceraldehyde 3-phosphate <=> D-Ribose 5-phosphate + D-Xylulose 5-phosphate (R01641, EC 2.2.1.1). Catalysed by transketolase: 119828968.
  D-Ribose 5-phosphate <=> 5-Phospho-alpha-D-ribose 1-diphosphate. ATP + D-Ribose 5-phosphate <=> AMP + 5-Phospho-alpha-D-ribose 1-diphosphate (R01049, EC 2.7.6.1). Catalysed by ribose-phosphate pyrophosphokinase: Prps (119839591), 119839659.
  D-Ribose 5-phosphate <=> D-Ribulose 5-phosphate (R01056, EC 5.3.1.6). Catalysed by ribose 5-phosphate isomerase A: Rpi (119833561).
  D-Glyceraldehyde 3-phosphate + Sedoheptulose 7-phosphate <=> D-Erythrose 4-phosphate + D-Fructose 6-phosphate. Sedoheptulose 7-phosphate + D-Glyceraldehyde 3-phosphate <=> D-Erythrose 4-phosphate + D-Fructose 6-phosphate (R08575, EC 2.2.1.2). Catalysed by transaldolase: Taldo (119833474).
  D-Fructose 6-phosphate <=> D-Fructose 1,6-bisphosphate. D-Fructose 1,6-bisphosphate + H2O <=> D-Fructose 6-phosphate + Orthophosphate (R00762, EC 3.1.3.11). Catalysed by fructose-1,6-bisphosphatase I: fbp (119839802).
  L-2-Aminoadipate <=> 2-Oxoadipate. L-2-Aminoadipate + 2-Oxoglutarate <=> 2-Oxoadipate + L-Glutamate (R01939, EC 2.6.1.39). Catalysed by kynurenine/2-aminoadipate aminotransferase: 119836704.
  2-Oxoadipate <=> Glutaryl-CoA. 2-Oxoadipate + CoA + NAD+ <=> Glutaryl-CoA + CO2 + NADH + H+ (R01933, EC 1.2.1.-). Catalysed by 2-oxoglutarate dehydrogenase E2 component (dihydrolipoamide succinyltransferase): 119828700, 119839292; 2-oxoadipate dehydrogenase E1 component: 119836037.
  Glutaryl-CoA <=> Crotonoyl-CoA. Glutaryl-CoA + Electron-transferring flavoprotein <=> Crotonoyl-CoA + Reduced electron-transferring flavoprotein + CO2 (R02488, EC 1.3.8.6). Catalysed by glutaryl-CoA dehydrogenase: 119830835.
  L-2-Aminoadipate 6-semialdehyde <=> N6-(L-1,3-Dicarboxypropyl)-L-lysine. N6-(L-1,3-Dicarboxypropyl)-L-lysine + NAD+ + H2O <=> L-Glutamate + L-2-Aminoadipate 6-semialdehyde + NADH + H+ (R02313, EC 1.5.1.9). Catalysed by alpha-aminoadipic semialdehyde synthase: LKRSDH (119834310).
  N6-(L-1,3-Dicarboxypropyl)-L-lysine <=> L-Lysine. N6-(L-1,3-Dicarboxypropyl)-L-lysine + NADP+ + H2O <=> L-Lysine + 2-Oxoglutarate + NADPH + H+ (R00716, EC 1.5.1.8). Catalysed by alpha-aminoadipic semialdehyde synthase: LKRSDH.
  L-2-Aminoadipate <=> L-2-Aminoadipate 6-semialdehyde. L-2-Aminoadipate 6-semialdehyde + NAD+ + H2O <=> L-2-Aminoadipate + NADH + H+ (R03102, EC 1.2.1.31). Catalysed by aldehyde dehydrogenase family 7 member A1: Aldh7A1.
  L-2-Aminoadipate <=> L-2-Aminoadipate 6-semialdehyde. L-2-Aminoadipate 6-semialdehyde + NADP+ + H2O <=> L-2-Aminoadipate + NADPH + H+ (R03103, EC 1.2.1.31). Catalysed by aldehyde dehydrogenase family 7 member A1: Aldh7A1.
  Cephalosporin C <=> (7R)-7-(5-Carboxy-5-oxopentanoyl)aminocephalosporinate. Cephalosporin C + H2O + Oxygen <=> (7R)-7-(5-Carboxy-5-oxopentanoyl)aminocephalosporinate + Ammonia + Hydrogen peroxide (R07400, EC 1.4.3.3). Catalysed by D-amino-acid oxidase: Daao2 (119839706).
  S-Adenosyl-L-methionine <=> S-Adenosylmethioninamine. S-Adenosyl-L-methionine + H+ <=> S-Adenosylmethioninamine + CO2 (R00178, EC 4.1.1.50). Catalysed by S-adenosylmethionine decarboxylase: SamDC (119839968).
  L-Arginine <=> Urea + L-Ornithine. L-Arginine + H2O <=> L-Ornithine + Urea (R00551, EC 3.5.3.1). Catalysed by arginase: arg (119830531).
  L-Arginine <=> L-Citrulline. 2 L-Arginine + 4 Oxygen + 3 NADPH + 3 H+ <=> 2 Nitric oxide + 2 L-Citrulline + 3 NADP+ + 4 H2O (R00557, EC 1.14.13.39). Catalysed by nitric-oxide synthase, brain: NOS1 (119834982), Nos (119834983).
  Isocitrate <=> 2-Oxoglutarate. Isocitrate + NAD+ <=> 2-Oxoglutarate + CO2 + NADH + H+ (R00709, EC 1.1.1.41). Catalysed by isocitrate dehydrogenase (NAD+): Idh3b (119837851), Idh3g (119838244), Idh3a (119839168).
  Isocitrate <=> Oxalosuccinate. Isocitrate + NADP+ <=> Oxalosuccinate + NADPH + H+ (R01899, EC 1.1.1.42). Catalysed by isocitrate dehydrogenase: 119830552, Idh (119834943).
  Oxalosuccinate <=> 2-Oxoglutarate. Oxalosuccinate <=> 2-Oxoglutarate + CO2 (R00268, EC 1.1.1.42). Catalysed by isocitrate dehydrogenase: 119830552, Idh.
  (S)-Malate <=> Fumarate. (S)-Malate <=> Fumarate + H2O (R01082, EC 4.2.1.2). Catalysed by fumarate hydratase, class II: 119833098.
  D-Glucose 1-phosphate <=> alpha-D-Glucose 6-phosphate (R00959, EC 5.4.2.2). Catalysed by phosphoglucomutase: Pgm1 (119840107); phosphoglucomutase / phosphopentomutase: Pgm2a (119834560).
  alpha-D-Glucose 6-phosphate <=> beta-D-Glucose 6-phosphate (R02739, EC 5.1.3.15, 5.3.1.9). Catalysed by glucose-6-phosphate 1-epimerase: 119829695; glucose-6-phosphate isomerase: Pgi (119837013).
  beta-D-Glucose 6-phosphate <=> D-Glucono-1,5-lactone 6-phosphate. beta-D-Glucose 6-phosphate + NADP+ <=> D-Glucono-1,5-lactone 6-phosphate + NADPH + H+ (R02736, EC 1.1.1.363, 1.1.1.49). Catalysed by glucose-6-phosphate 1-dehydrogenase: Zw (119831987).
  D-Glucono-1,5-lactone 6-phosphate <=> 6-Phospho-D-gluconate. D-Glucono-1,5-lactone 6-phosphate + H2O <=> 6-Phospho-D-gluconate (R02035, EC 3.1.1.31). Catalysed by 6-phosphogluconolactonase: 6pgl (119836678).
  6-Phospho-D-gluconate <=> D-Ribulose 5-phosphate. 6-Phospho-D-gluconate + NADP+ <=> D-Ribulose 5-phosphate + CO2 + NADPH + H+ (R01528, EC 1.1.1.44). Catalysed by 6-phosphogluconate dehydrogenase: Pgd (119835909).
  6-Phospho-D-gluconate <=> D-Ribulose 5-phosphate. 6-Phospho-D-gluconate + NAD+ <=> D-Ribulose 5-phosphate + CO2 + NADH + H+ (R10221, EC 1.1.1.343). Catalysed by 6-phosphogluconate dehydrogenase: Pgd.
  beta-D-Glucose 6-phosphate <=> D-Glucono-1,5-lactone 6-phosphate. beta-D-Glucose 6-phosphate + NAD+ <=> D-Glucono-1,5-lactone 6-phosphate + NADH + H+ (R10907, EC 1.1.1.363). Catalysed by glucose-6-phosphate 1-dehydrogenase: Zw.
  alpha-D-Glucose 6-phosphate <=> beta-D-Fructose 6-phosphate (R02740, EC 5.3.1.9). Catalysed by glucose-6-phosphate isomerase: Pgi.
  alpha-D-Glucose 6-phosphate <=> D-Fructose 6-phosphate (R13199, EC 5.3.1.9). Catalysed by glucose-6-phosphate isomerase: Pgi.
  D-Glucose 1-phosphate <=> D-Glucose 6-phosphate (R08639, EC 5.4.2.2). Catalysed by phosphoglucomutase: Pgm1.
  D-Glucose 6-phosphate <=> D-Glucose. ATP + D-Glucose <=> ADP + D-Glucose 6-phosphate (R00299, EC 2.7.1.1). Catalysed by hexokinase: Hex-A (119833928), 119837623.
  D-Glucose <=> D-Glucono-1,5-lactone. D-Glucose + Quinone <=> D-Glucono-1,5-lactone + Hydroquinone (R00305, EC 1.1.5.9). Catalysed by glucose 1-dehydrogenase (FAD, quinone): 119833180, 119833668, Gld (119836150).
  D-Glucono-1,5-lactone <=> D-Gluconic acid. D-Glucono-1,5-lactone + H2O <=> D-Gluconic acid (R01519, EC 3.1.1.17). Catalysed by gluconolactonase: 119828904, 119829167, 119829168, 119829169, 119833863.
  D-Glucose 6-phosphate <=> D-Glucose. D-Glucose 6-phosphate + H2O <=> D-Glucose + Orthophosphate (R00303, EC 3.1.3.9). Catalysed by glucose-6-phosphatase: G6P (119836516).
  D-Glucose 6-phosphate <=> D-Fructose 6-phosphate (R00771, EC 5.3.1.9). Catalysed by glucose-6-phosphate isomerase: Pgi.
  D-Glucose 6-phosphate <=> 1D-myo-Inositol 3-phosphate (R07324, EC 5.5.1.4). Catalysed by myo-inositol-1-phosphate synthase: Inos (119840111).
  1D-myo-Inositol 3-phosphate <=> myo-Inositol. 1D-myo-Inositol 3-phosphate + H2O <=> myo-Inositol + Orthophosphate (R01187, EC 3.1.3.25). Catalysed by myo-inositol-1(or 4)-monophosphatase: 119832639.
  myo-Inositol <=> 2,4,6/3,5-Pentahydroxycyclohexanone. myo-Inositol + NAD+ <=> 2,4,6/3,5-Pentahydroxycyclohexanone + NADH + H+ (R01183, EC 1.1.1.18). Catalysed by myo-inositol 2-dehydrogenase / D-chiro-inositol 1-dehydrogenase: 119833488, 119833507.
  Starch <=> D-Glucose 1-phosphate. Starch + Orthophosphate <=> Amylose + D-Glucose 1-phosphate (R02111, EC 2.4.1.1). Catalysed by glycogen phosphorylase: Glyp (119834235); glycogen debranching enzyme: 119831194, 119831431.
  Starch <=> Maltose + Dextrin. Starch <=> Dextrin + Maltose (R02112, EC 3.2.1.1). Catalysed by alpha-amylase: Amy (119830704), 119831687.
  Maltodextrin <=> Maltose. Maltodextrin + H2O <=> Maltose (R11262, EC 3.2.1.1). Catalysed by alpha-amylase: Amy, 119831687.
  alpha,alpha-Trehalose <=> D-Glucose. alpha,alpha-Trehalose + H2O <=> 2 D-Glucose (R00010, EC 3.2.1.28). Catalysed by alpha,alpha-trehalase: Treh-2 (119837547).
  Succinate <=> Succinyl-CoA. GTP + Succinate + CoA <=> GDP + Orthophosphate + Succinyl-CoA (R00432, EC 6.2.1.4). Catalysed by succinyl-CoA synthetase alpha subunit: 119828888; succinyl-CoA synthetase beta subunit: ScsbetaA (119829877), ScsbetaG (119829992).
  Succinate <=> Succinyl-CoA. ITP + Succinate + CoA <=> IDP + Orthophosphate + Succinyl-CoA (R00727, EC 6.2.1.4). Catalysed by succinyl-CoA synthetase alpha subunit: 119828888; succinyl-CoA synthetase beta subunit: ScsbetaA, ScsbetaG.
  Succinate <=> Fumarate. Quinone + Succinate <=> Hydroquinone + Fumarate (R02164, EC 1.3.5.1). Catalysed by succinate dehydrogenase (ubiquinone) flavoprotein subunit: 119835753, SdhA (119839896); succinate dehydrogenase (ubiquinone) iron-sulfur subunit: 119837257, SdhB (119837853); succinate dehydrogenase (ubiquinone) cytochrome b560 subunit: 119834024, 119835754; succinate dehydrogenase (ubiquinone) membrane anchor subunit: SdhD (119828656).
  L-Threonine <=> Glycine. L-Threonine <=> Glycine + Acetaldehyde (R00751, EC 4.1.2.48). Catalysed by threonine aldolase: 119832271.
  L-Threonine <=> 2-Oxobutanoate. L-Threonine <=> 2-Oxobutanoate + Ammonia (R00996, EC 4.3.1.19). Catalysed by threonine dehydratase: 119828488, 119828517, 119828725, 119828726, 119828815.
  Fe-coproporphyrin III <=> Coproporphyrin III. Fe-coproporphyrin III + 2 H+ <=> Coproporphyrin III + Fe2+ (R11329, EC 4.99.1.9). Catalysed by protoporphyrin/coproporphyrin ferrochelatase: FeCH.
  Aminofructose 6-phosphate <=> Iminoerythrose 4-phosphate. Aminofructose 6-phosphate + D-Ribose 5-phosphate <=> Iminoerythrose 4-phosphate + Sedoheptulose 7-phosphate (R06590, EC 2.2.1.1). Catalysed by transketolase: 119828968.
  AMP <=> ADP. ATP + AMP <=> 2 ADP (R00127, EC 2.7.4.3). Catalysed by adenylate kinase: Ak1 (119829204), Ak2 (119829250), 119829909, 119831285; adenylate kinase: 119829470, 119829478.
  AMP <=> IMP. AMP + H2O <=> IMP + Ammonia (R00181, EC 3.5.4.6). Catalysed by AMP deaminase: 119828575, 119828754.
  IMP <=> 1-(5'-Phosphoribosyl)-5-formamido-4-imidazolecarboxamide. IMP + H2O <=> 1-(5'-Phosphoribosyl)-5-formamido-4-imidazolecarboxamide (R01127, EC 3.5.4.10). Catalysed by phosphoribosylaminoimidazolecarboxamide formyltransferase / IMP cyclohydrolase: 119840363.
  IMP <=> Xanthosine 5'-phosphate. IMP + NAD+ + H2O <=> Xanthosine 5'-phosphate + NADH + H+ (R01130, EC 1.1.1.205). Catalysed by IMP dehydrogenase: ras (119833201).
  Xanthosine 5'-phosphate <=> Xanthosine. Xanthosine 5'-phosphate + H2O <=> Xanthosine + Orthophosphate (R02719, EC 3.1.3.5). Catalysed by 5'-nucleotidase: Nt5b (119833721), 119836982.
  Xanthosine <=> Xanthine. Xanthosine + Orthophosphate <=> Xanthine + alpha-D-Ribose 1-phosphate (R02297, EC 2.4.2.1). Catalysed by purine-nucleoside phosphorylase: 119828311.
  AMP <=> ADP. Nucleoside triphosphate + AMP <=> NDP + ADP (R00333, EC 2.7.4.10). Catalysed by nucleoside-triphosphate--adenylate kinase: 119830030, 119830367.
  L-Asparagine <=> L-Aspartate. L-Asparagine + H2O <=> L-Aspartate + Ammonia (R00485, EC 3.5.1.1). Catalysed by L-asparaginase / beta-aspartyl-peptidase: 119832652.
  Sulfate <=> Adenylyl sulfate. ATP + Sulfate <=> Diphosphate + Adenylyl sulfate (R00529, EC 2.7.7.4). Catalysed by 3'-phosphoadenosine 5'-phosphosulfate synthase: Papss (119831063).
  L-Asparagine <=> L-Aspartate. ATP + L-Aspartate + L-Glutamine + H2O <=> AMP + Diphosphate + L-Asparagine + L-Glutamate (R00578, EC 6.3.5.4). Catalysed by asparagine synthase (glutamine-hydrolysing): AsnS (119833987).
  N-Acetylornithine <=> L-Ornithine. N-Acetylornithine + H2O <=> Acetate + L-Ornithine (R00669, EC 3.5.1.14). Catalysed by aminoacylase: 119833720, 119834323, 119834473.
  (S)-Lactate <=> Pyruvate. (S)-Lactate + NAD+ <=> Pyruvate + NADH + H+ (R00703, EC 1.1.1.27). Catalysed by L-lactate dehydrogenase: Ldh (119835718).
  Ethanol <=> Acetaldehyde. Ethanol + NADP+ <=> Acetaldehyde + NADPH + H+ (R00746, EC 1.1.1.2). Catalysed by alcohol dehydrogenase (NADP+): 119828455, 119828550.
  Ethanol <=> Acetaldehyde. Ethanol + NAD+ <=> Acetaldehyde + NADH + H+ (R00754, EC 1.1.1.1). Catalysed by S-(hydroxymethyl)glutathione dehydrogenase / alcohol dehydrogenase: Fdh (119840681).
  5-Phosphoribosylamine <=> 5-Phospho-alpha-D-ribose 1-diphosphate. 5-Phosphoribosylamine + Diphosphate + L-Glutamate <=> L-Glutamine + 5-Phospho-alpha-D-ribose 1-diphosphate + H2O (R01072, EC 2.4.2.14). Catalysed by amidophosphoribosyltransferase: 119830385.
  L-Leucine <=> 4-Methyl-2-oxopentanoate. L-Leucine + 2-Oxoglutarate <=> 4-Methyl-2-oxopentanoate + L-Glutamate (R01090, EC 2.6.1.42). Catalysed by branched-chain amino acid aminotransferase: Bcat.
  Butanoyl-CoA <=> Crotonoyl-CoA. Butanoyl-CoA + FAD <=> FADH2 + Crotonoyl-CoA (R01175, EC 1.3.3.6, 1.3.8.1, 1.3.8.7). Catalysed by acyl-CoA oxidase: 119829483, 119829556, 119829558, 119829689, 119829734, Acox3, 119835132; butyryl-CoA dehydrogenase: Arc42 (119833277); acyl-CoA dehydrogenase: Mcad (119835431); short-chain 2-methylacyl-CoA dehydrogenase: Acade (119833809).
  alpha-D-Glucose <=> beta-D-Glucose (R01602, EC 5.1.3.3). Catalysed by aldose 1-epimerase: 119837283, 119837353, 119837399, 119837421.
  beta-D-Glucose <=> beta-D-Glucose 6-phosphate. ATP + beta-D-Glucose <=> ADP + beta-D-Glucose 6-phosphate (R01600, EC 2.7.1.1). Catalysed by hexokinase: Hex-A, 119837623.
  beta-D-Glucose <=> beta-D-Glucose 6-phosphate. beta-D-Glucose + ADP <=> beta-D-Glucose 6-phosphate + AMP (R09086, EC 2.7.1.147). Catalysed by ADP-dependent glucokinase: 119832746.
  alpha-D-Glucose <=> alpha-D-Glucose 6-phosphate. ATP + alpha-D-Glucose <=> ADP + alpha-D-Glucose 6-phosphate (R01786, EC 2.7.1.1). Catalysed by hexokinase: Hex-A, 119837623.
  (S)-3-Hydroxybutanoyl-CoA <=> Acetoacetyl-CoA. (S)-3-Hydroxybutanoyl-CoA + NAD+ <=> Acetoacetyl-CoA + NADH + H+ (R01975, EC 1.1.1.35). Catalysed by 3-hydroxyacyl-CoA dehydrogenase: 3HCD (119840115), 119840116.
  2-Hexaprenyl-3-methyl-5-hydroxy-6-methoxy-1,4-benzoquinone <=> Ubiquinone-6. 2-Hexaprenyl-3-methyl-5-hydroxy-6-methoxy-1,4-benzoquinone + S-Adenosyl-L-methionine <=> Ubiquinone-6 + S-Adenosyl-L-homocysteine (R02175, EC 2.1.1.64). Catalysed by polyprenyldihydroxybenzoate methyltransferase / 3-demethylubiquinol 3-O-methyltransferase: 119833841, 119833849, 119833883, 119834005, 119834020.
  Bilirubin <=> Bilirubin beta-diglucuronide. 2 UDP-glucuronate + Bilirubin <=> 2 UDP + Bilirubin beta-diglucuronide (R02389, EC 2.4.1.17). Catalysed by glucuronosyltransferase: Ugt2 (119828626), UGT47A1 (119828671), 119828961, 119829173, 119829190, 119830807, 119830928, 119830977, 119831214, UGT44A1 (119833130), 119833131, UGT42A1 (119833132), 119833133, 119834219, UGT46A2 (119834407), 119835263, 119836590, 119836591, 119836592, 119836596, 119836597, 119836598, 119836599, 119836601, 119836602, 119836603, 119836606, 119836607, 119836608, 119836609, 119836612, 119836613, 119836614, 119836615, 119836616, 119836660, 119836661, 119836662, 119836663, 119836820, 119838886, 119838887, 119838888, 119838889, 119838974.
  Bilirubin beta-diglucuronide <=> D-Urobilinogen. Bilirubin beta-diglucuronide + 2 H2O + 3 Reduced acceptor <=> D-Urobilinogen + 2 D-Glucuronate + 3 Acceptor (R04979, EC 3.2.1.31). Catalysed by beta-glucuronidase: 119830687.
  Bilirubin <=> Biliverdin. Bilirubin + NAD+ <=> Biliverdin + NADH + H+ (R02391, EC 1.3.1.24). Catalysed by biliverdin reductase / flavin reductase: 119828598.
  Bilirubin <=> Biliverdin. Bilirubin + NADP+ <=> Biliverdin + NADPH + H+ (R02393, EC 1.3.1.24). Catalysed by biliverdin reductase / flavin reductase: 119828598.
  Long-chain acyl-CoA <=> Long-chain alcohol. Long-chain acyl-CoA + 2 NADPH + 2 H+ <=> Long-chain alcohol + 2 NADP+ + CoA (R10104, EC 1.2.1.84). Catalysed by alcohol-forming fatty acyl-CoA reductase: 119834361, 119834434, 119834470, 119835239, 119835791, 119838049, 119838064, 119838139, 119838156, 119838162, 119838163, 119838169, 119838171, 119838178, 119838181, 119838184, 119838214, 119838239, 119838240, 119838241.
  (S)-3-Hydroxybutanoyl-CoA <=> Crotonoyl-CoA. (S)-3-Hydroxybutanoyl-CoA <=> Crotonoyl-CoA + H2O (R03026, EC 4.2.1.17). Catalysed by enoyl-CoA hydratase: 119832263, 119832323; enoyl-CoA hydratase / long-chain 3-hydroxyacyl-CoA dehydrogenase: Mtpalpha (119839977).
  (S)-2-Methylbutanoyl-CoA <=> 2-Methylbut-2-enoyl-CoA. (S)-2-Methylbutanoyl-CoA + Acceptor <=> 2-Methylbut-2-enoyl-CoA + Reduced acceptor (R03172, EC 1.3.8.1, 1.3.8.5, 1.3.8.7). Catalysed by butyryl-CoA dehydrogenase: Arc42; acyl-CoA dehydrogenase: Mcad; short-chain 2-methylacyl-CoA dehydrogenase: Acade.
  Links (S)-2-Methylbutanoyl-CoA and CoA. (S)-2-Methylbutanoyl-CoA + Enzyme N6-(dihydrolipoyl)lysine <=> CoA + [Dihydrolipoyllysine-residue (2-methylpropanoyl)transferase] S-(2-methylbutanoyl)dihydrolipoyllysine (R03174, EC 2.3.1.168). Catalysed by 2-oxoisovalerate dehydrogenase E2 component (dihydrolipoyl transacylase): Dbct (119831522).
  (2E,6E)-Farnesol <=> 2-trans,6-trans-Farnesal. (2E,6E)-Farnesol + NADP+ <=> 2-trans,6-trans-Farnesal + NADPH + H+ (R03264, EC 1.1.1.216). Catalysed by NADP+-dependent farnesol dehydrogenase: 119834388.
  5-Phosphoribosylamine <=> 5'-Phosphoribosylglycinamide. ATP + 5-Phosphoribosylamine + Glycine <=> ADP + Orthophosphate + 5'-Phosphoribosylglycinamide (R04144, EC 6.3.4.13). Catalysed by phosphoribosylamine--glycine ligase / phosphoribosylglycinamide formyltransferase / phosphoribosylformylglycinamidine cyclo-ligase: Gart (119830621).
  5'-Phosphoribosylglycinamide <=> 5'-Phosphoribosyl-N-formylglycinamide. 10-Formyltetrahydrofolate + 5'-Phosphoribosylglycinamide <=> Tetrahydrofolate + 5'-Phosphoribosyl-N-formylglycinamide (R04325, EC 2.1.2.2). Catalysed by phosphoribosylamine--glycine ligase / phosphoribosylglycinamide formyltransferase / phosphoribosylformylglycinamidine cyclo-ligase: Gart.
  5'-Phosphoribosyl-N-formylglycinamide <=> 2-(Formamido)-N1-(5'-phosphoribosyl)acetamidine. ATP + 5'-Phosphoribosyl-N-formylglycinamide + L-Glutamine + H2O <=> ADP + Orthophosphate + 2-(Formamido)-N1-(5'-phosphoribosyl)acetamidine + L-Glutamate (R04463, EC 6.3.5.3). Catalysed by phosphoribosylformylglycinamidine synthase: Pfas (119831034).
  2-(Formamido)-N1-(5'-phosphoribosyl)acetamidine <=> Aminoimidazole ribotide. ATP + 2-(Formamido)-N1-(5'-phosphoribosyl)acetamidine <=> ADP + Orthophosphate + Aminoimidazole ribotide (R04208, EC 6.3.3.1). Catalysed by phosphoribosylamine--glycine ligase / phosphoribosylglycinamide formyltransferase / phosphoribosylformylglycinamidine cyclo-ligase: Gart.
  1-(5-Phospho-D-ribosyl)-5-amino-4-imidazolecarboxylate <=> Aminoimidazole ribotide. 1-(5-Phospho-D-ribosyl)-5-amino-4-imidazolecarboxylate <=> Aminoimidazole ribotide + CO2 (R04209, EC 4.1.1.21). Catalysed by phosphoribosylaminoimidazole carboxylase / phosphoribosylaminoimidazole-succinocarboxamide synthase: 119830235, 119830386.
  1-(5-Phospho-D-ribosyl)-5-amino-4-imidazolecarboxylate <=> 1-(5'-Phosphoribosyl)-5-amino-4-(N-succinocarboxamide)-imidazole. ATP + 1-(5-Phospho-D-ribosyl)-5-amino-4-imidazolecarboxylate + L-Aspartate <=> ADP + Orthophosphate + 1-(5'-Phosphoribosyl)-5-amino-4-(N-succinocarboxamide)-imidazole (R04591, EC 6.3.2.6). Catalysed by phosphoribosylaminoimidazole carboxylase / phosphoribosylaminoimidazole-succinocarboxamide synthase: 119830235, 119830386.
  1-(5'-Phosphoribosyl)-5-amino-4-(N-succinocarboxamide)-imidazole <=> 1-(5'-Phosphoribosyl)-5-amino-4-imidazolecarboxamide. 1-(5'-Phosphoribosyl)-5-amino-4-(N-succinocarboxamide)-imidazole <=> Fumarate + 1-(5'-Phosphoribosyl)-5-amino-4-imidazolecarboxamide (R04559, EC 4.3.2.2). Catalysed by adenylosuccinate lyase: Adsl (119832156).
  1-(5'-Phosphoribosyl)-5-amino-4-imidazolecarboxamide <=> 1-(5'-Phosphoribosyl)-5-formamido-4-imidazolecarboxamide. 10-Formyltetrahydrofolate + 1-(5'-Phosphoribosyl)-5-amino-4-imidazolecarboxamide <=> Tetrahydrofolate + 1-(5'-Phosphoribosyl)-5-formamido-4-imidazolecarboxamide (R04560, EC 2.1.2.3). Catalysed by phosphoribosylaminoimidazolecarboxamide formyltransferase / IMP cyclohydrolase: 119840363.
  (2S,3S)-3-Hydroxy-2-methylbutanoyl-CoA <=> 2-Methylacetoacetyl-CoA. (2S,3S)-3-Hydroxy-2-methylbutanoyl-CoA + NAD+ <=> 2-Methylacetoacetyl-CoA + NADH + H+ (R04203, EC 1.1.1.178, 1.1.1.35). Catalysed by 3-hydroxyacyl-CoA dehydrogenase: 3HCD, 119840116; 3-hydroxyacyl-CoA dehydrogenase / 3-hydroxy-2-methylbutyryl-CoA dehydrogenase: 119828938, 119835635.
  (2S,3S)-3-Hydroxy-2-methylbutanoyl-CoA <=> 2-Methylbut-2-enoyl-CoA. (2S,3S)-3-Hydroxy-2-methylbutanoyl-CoA <=> 2-Methylbut-2-enoyl-CoA + H2O (R04204, EC 4.2.1.17). Catalysed by enoyl-CoA hydratase: 119832263, 119832323; enoyl-CoA hydratase / long-chain 3-hydroxyacyl-CoA dehydrogenase: Mtpalpha.
  Lathosterol <=> 7-Dehydrocholesterol. Lathosterol + 2 Ferrocytochrome b5 + Oxygen + 2 H+ <=> 7-Dehydrocholesterol + 2 Ferricytochrome b5 + 2 H2O (R07215, EC 1.14.19.20). Catalysed by Delta7-sterol 5-desaturase: 119838302.
  1,7-Dimethylxanthine <=> 1,7-Dimethyluric acid. 1,7-Dimethylxanthine + Oxygen + H2O <=> 1,7-Dimethyluric acid + Hydrogen peroxide (R07977, EC 1.17.3.2). Catalysed by xanthine dehydrogenase/oxidase: 119832790, Aox2 (119832800), 119832806, 119832807, 119832832, 119832842, 119833037, ry (119834532), Xdh2 (119834570).
  alpha-D-Glucose <=> alpha-D-Glucose 6-phosphate. alpha-D-Glucose + ADP <=> alpha-D-Glucose 6-phosphate + AMP (R09085, EC 2.7.1.147). Catalysed by ADP-dependent glucokinase: 119832746.
  Very-long-chain (3R)-3-hydroxyacyl-CoA <=> Very-long-chain 3-oxoacyl-CoA. Very-long-chain (3R)-3-hydroxyacyl-CoA + NADP+ <=> Very-long-chain 3-oxoacyl-CoA + NADPH + H+ (R10826, EC 1.1.1.330). Catalysed by 17beta-estradiol 17-dehydrogenase / very-long-chain 3-oxoacyl-CoA reductase: spidey (119833435).
  Very-long-chain (3R)-3-hydroxyacyl-CoA <=> Very-long-chain trans-2,3-dehydroacyl-CoA. Very-long-chain (3R)-3-hydroxyacyl-CoA <=> Very-long-chain trans-2,3-dehydroacyl-CoA + H2O (R10827, EC 4.2.1.134). Catalysed by very-long-chain (3R)-3-hydroxyacyl-CoA dehydratase: Hacd1 (119830588), Hacd2 (119839683).
  Very-long-chain trans-2,3-dehydroacyl-CoA <=> Very-long-chain acyl-CoA. Very-long-chain acyl-CoA + NADP+ <=> Very-long-chain trans-2,3-dehydroacyl-CoA + NADPH + H+ (R10828, EC 1.3.1.93). Catalysed by very-long-chain enoyl-CoA reductase: Sc2 (119829437).
  UDP-glucose <=> D-Glucose 1-phosphate. UTP + D-Glucose 1-phosphate <=> Diphosphate + UDP-glucose (R00289, EC 2.7.7.9). Catalysed by UTP--glucose-1-phosphate uridylyltransferase: UGP (119839129).
  UDP-glucose <=> Amylose. UDP-glucose + Amylose <=> UDP + Amylose (R00292, EC 2.4.1.11). Catalysed by glycogen synthase: GlyS (119838141); glycogenin: Gyg (119829238).
  D-Fructose <=> D-Fructose 6-phosphate. ATP + D-Fructose <=> ADP + D-Fructose 6-phosphate (R00760, EC 2.7.1.1). Catalysed by hexokinase: Hex-A, 119837623.
  Sucrose <=> D-Fructose. Sucrose + H2O <=> D-Fructose + D-Glucose (R00801, EC 3.2.1.20). Catalysed by alpha-glucosidase: 119828229, 119840308; lysosomal alpha-glucosidase: 119828237, 119839797.
  UDP-glucose <=> alpha,alpha'-Trehalose 6-phosphate. UDP-glucose + alpha-D-Glucose 6-phosphate <=> UDP + alpha,alpha'-Trehalose 6-phosphate (R02737, EC 2.4.1.15). Catalysed by trehalose 6-phosphate synthase/phosphatase: Tps1 (119834731).
  alpha,alpha'-Trehalose 6-phosphate <=> alpha,alpha-Trehalose. alpha,alpha'-Trehalose 6-phosphate + H2O <=> alpha,alpha-Trehalose + Orthophosphate (R02778, EC 3.1.3.12). Catalysed by trehalose 6-phosphate synthase/phosphatase: Tps1.
  (S)-3-Methyl-2-oxopentanoic acid + Enzyme N6-(lipoyl)lysine <=> [Dihydrolipoyllysine-residue (2-methylpropanoyl)transferase] S-(2-methylbutanoyl)dihydrolipoyllysine + CO2 (R04225, EC 1.2.4.4). Catalysed by 2-oxoisovalerate dehydrogenase E1 component subunit alpha: BckdhA (119833838); 2-oxoisovalerate dehydrogenase E1 component subunit beta: BckdhB (119838397).
  Episterol + 2 Ferrocytochrome b5 + Oxygen + 2 H+ <=> 5,7,24(28)-Ergostatrienol + 2 Ferricytochrome b5 + 2 H2O (R07505). Catalysed by Delta7-sterol 5-desaturase: 119838302.

Other genes on the map:
  119840693: putative inositol monophosphatase 3 isoform X1 [K15759; EC 3.1.3.7]

Modules complete in this genome:
  C10-C20 isoprenoid biosynthesis, non-plant eukaryotes (M00367)
  Heme biosynthesis, animals and fungi, glycine => heme (M00868)
